Geraniol degradation in Pseudomonas aeruginosa (strain UCBPP-PA14)
Subsystem of Path2Models BMID000000140247, a genome-scale metabolic model of Pseudomonas aeruginosa (strain UCBPP-PA14). It holds 15 reactions and 20 genes.
The model assigns no subsystems; reactions are grouped by the KEGG pathway of their KEGG reaction, so a group may be only a fragment of its pathway. Arrows are two-way because the pipeline did not curate directions.

1. 3-methylcrotonyl-CoA:acetyl-CoA C-acyltransferase (MNXR17834_i), EC 2.3.1.16
   CoA + 5-methyl-3-oxo-4-hexenoyl-CoA <-> acetyl-CoA(4-) + 3-methylbut-2-enoyl-CoA  (intracellular)
   Genes: PA14_19430 or PA14_25090 or PA14_26010
   KEGG R08095

2. 7-methyl-3-oxo-6-octenoyl-CoA:acetyl-CoA C-acyltransferase (MNXR60653_i), EC 2.3.1.-, 2.3.1.16
   CoA + 7-methyl-3-oxooct-6-enoyl-CoA OK <-> acetyl-CoA(4-) + 5-methylhex-4-enoyl-CoA  (intracellular)
   Genes: PA14_19430 or PA14_25090 or PA14_26010
   KEGG R08091

3. R08092 (MNXR60654_i), EC 1.3.99.-
   FADH2 + (2E)-5-methylhexa-2,4-dienoyl-CoA <-> 5-methylhex-4-enoyl-CoA + FAD  (intracellular)
   Genes: PA14_31540 or PA14_47600
   KEGG R08092

4. Geranoyl-CoA:carbon-dioxide ligase (ADP-forming) (MNXR59486_i), EC 6.4.1.5
   2 H(+) + 3-(4-methylpent-3-en-1-yl)pent-2-enedioyl-CoA + ADP + phosphate <-> ATP + bicarbonate + Geranoyl-CoA  (intracellular)
   Genes: PA14_26670 or PA14_26720
   KEGG R03494

5. R08089 (MNXR60652_i), EC 1.3.99.-
   AH2 + Geranoyl-CoA <-> citronellyll-CoA + an oxidized electron acceptor  (intracellular)
   Genes: PA14_26700
   KEGG R08089

6. citronellyl-CoA ligase (MNXR17828_i), EC 6.2.1.-
   diphosphate(3-) + AMP + citronellyll-CoA <-> CoA + ATP + citronellate  (intracellular)
   Genes: PA14_26640
   KEGG R08088

7. R08087 (MNXR17827_i), EC 1.2.1.-
   H2O + (R)-(+)-citronellal + NAD(+) <-> H(+) + H(+) + NADH(2-) + citronellate  (intracellular)
   Genes: PA14_26730 or PA14_26650
   KEGG R08087

8. R08096 (MNXR17835_i), EC 1.2.1.-
   H2O + (S)-(-)-citronellal + NAD(+) <-> H(+) + H(+) + NADH(2-) + citronellate  (intracellular)
   Genes: PA14_26730 or PA14_26650
   KEGG R08096

9. 3-hydroxy-5-methylhex-4-enoyl-CoA:NAD+ oxidoreductase (MNXR17833_i), EC 1.1.1.35
   H(+) + NADH(2-) + 5-methyl-3-oxo-4-hexenoyl-CoA <-> 3-hydroxy-5-methylhex-4-enoyl-CoA + NAD(+)  (intracellular)
   Genes: PA14_25080 or PA14_42080
   KEGG R08094

10. 3-hydroxy-5-methylhex-4-enoyl-CoA hydro-lyase (MNXR17832_i), EC 4.2.1.-, 4.2.1.17
   H2O + (2E)-5-methylhexa-2,4-dienoyl-CoA <-> 3-hydroxy-5-methylhex-4-enoyl-CoA  (intracellular)
   Genes: PA14_19740 or PA14_25080 or PA14_40980 or PA14_41950 or PA14_42080
   KEGG R08093

11. alcohol dehydrogenase [NAD(P)+] (MNXR61377_i), EC 1.1.1.-
   (R)-(+)-citronellol + NAD(+) <-> H(+) + NADH(2-) + (R)-(+)-citronellal  (intracellular)
   Genes: PA14_26730 or PA14_26650
   KEGG R10125

12. R08084 (MNXR17824_i), EC 1.1.1.183
   H(+) + (R)-(+)-citronellal + NADPH <-> NADP(+) + (R)-(+)-citronellol  (intracellular)
   Genes: PA14_26650 or PA14_26730
   KEGG R08084

13. alcohol dehydrogenase [NAD(P)+] (MNXR61378_i), EC 1.1.1.-
   H(+) + NADH(2-) + (S)-(-)-citronellal <-> NAD(+) + (S)-(-)-citronellol  (intracellular)
   Genes: PA14_26730 or PA14_26650
   KEGG R10126

14. 3-(4-methylpent-3-en-1-yl)-pent-2-enedioyl-CoA hydro-lyase (MNXR7645_i), EC 4.2.1.57
   H2O + 3-(4-methylpent-3-en-1-yl)pent-2-enedioyl-CoA <-> 3-hydroxy-3-(4-methylpent-3-en-1-yl)glutaryl-CoA(5-)  (intracellular)
   Genes: PA14_26690 or MetaCyc_GI5K_2158_MONOMER
   KEGG R03493

15. 3-hydroxy-3-(4-methylpent-3-en-1-yl)glutaryl-CoA acetate-lyase (7-methyl-3-oxooct-6-enoyl-CoA-forming) (MNXR56735_i), EC 4.1.3.26, 4.1.3.4
   4 H(+) + acetate + 7-methyl-3-oxooct-6-enoyl-CoA OK <-> 4 H(+) + 3-hydroxy-3-(4-methylpent-3-en-1-yl)glutaryl-CoA(5-)  (intracellular)
   Genes: PA14_38490 or MetaCyc_GI5K_3112_MONOMER
   KEGG R08090

Genes: PA14_19430, PA14_25090, PA14_26010, PA14_25080, PA14_42080, PA14_26670, PA14_26720, PA14_26690, MetaCyc_GI5K_2158_MONOMER, PA14_31540, PA14_47600, PA14_19740, PA14_40980, PA14_41950, PA14_26700, PA14_26640, PA14_26730, PA14_26650, PA14_38490, MetaCyc_GI5K_3112_MONOMER